Chemical_SBO_model_complete_after_complete_adding_reactions (manuelgloeckler/ncmw): tRNA charging
Organism: an organism or community that the file does not name
19 reactions.
The model file names no subsystems; reactions are grouped by the subsystem or pathway that their identifiers have in BiGG, VMH, KEGG or MetaCyc, so a group may be only a fragment of its pathway.

reaction | equation | compartment | EC | gene rule | PMID
SELCYSS: Selenocysteine synthase | Selenophosphate + L-Seryl-tRNA(Sec) => L-Selenocysteinyl-tRNA(Sec) + H+ + Phosphate | cytosol | 2.9.1.1 | - | -
GLYTRS: Glycyl-tRNA synthetase | TRNA(Gly) + ATP + Glycine => Glycyl-tRNA(Gly) + AMP + Diphosphate | cytosol | 6.1.1.14 | - | -
PHETRS: Phenylalanyl-tRNA synthetase | TRNA(Phe) + ATP + L-Phenylalanine => L-Phenylalanyl-tRNA(Phe) + AMP + Diphosphate | cytosol | 6.1.1.20 | - | -
CYSTRS: Cysteinyl-tRNA synthetase | TRNA(Cys) + ATP + L-Cysteine => L-Cysteinyl-tRNA(Cys) + AMP + Diphosphate | cytosol | 6.1.1.15, 6.1.1.16 | - | -
SERTRS: Seryl-tRNA synthetase | TRNA(Ser) + ATP + L-Serine => AMP + Diphosphate + L-Selenocysteinyl-tRNA(Sec) | cytosol | 6.1.1.11 | - | -
ASPTRS: Aspartyl-tRNA synthetase | TRNA(Asp) + ATP + L-Aspartate => L-Aspartyl-tRNA(Asp) + AMP + Diphosphate | cytosol | 6.1.1.12, 6.1.1.23 | - | -
HISTRS: Histidyl-tRNA synthetase | TRNA(His) + ATP + L-Histidine => L-Histidyl-tRNA(His) + AMP + Diphosphate | cytosol | 6.1.1.21 | - | -
TRPTRS: Tryptophanyl-tRNA synthetase | TRNA(Trp) + ATP + L-Tryptophan => L-Tryptophanyl-tRNA(Trp) + AMP + Diphosphate | cytosol | 6.1.1.2 | - | -
PROTRS: Prolyl-tRNA synthetase | TRNA(Pro) + ATP + L-Proline => L-Prolyl-tRNA(Pro) + AMP + Diphosphate | cytosol | 6.1.1.15 | - | -
ALATRS: Alanyl-tRNA synthetase | TRNA(Ala) + ATP + L-Alanine => L-Alanyl-tRNA(Ala) + AMP + Diphosphate | cytosol | 6.1.1.7 | - | -
LYSTRS: Lysyl-tRNA synthetase | TRNA(Lys) + ATP + L-Lysine => L-Lysine-tRNA (Lys) + AMP + Diphosphate | cytosol | 6.1.1.6 | - | -
LEUTRS: Leucyl-tRNA synthetase | TRNA(Leu) + ATP + L-Leucine => L-Leucyl-tRNA(Leu) + AMP + Diphosphate | cytosol | 6.1.1.4 | - | -
METTRS: Methionyl-tRNA synthetase | TRNA(Met) + ATP + L-Methionine => L-Methionyl-tRNA (Met) + AMP + Diphosphate | cytosol | 6.1.1.10 | - | -
ASNTRS: Asparaginyl-tRNA synthetase | TRNA Asn C10H17O10PR2 + ATP + L-Asparagine => L-Asparaginyl-tRNA(Asn) + AMP + Diphosphate | cytosol | 6.1.1.22 | - | -
GLNTRS: Glutaminyl-tRNA synthetase | ATP + L-Glutamine => TRNA(Gln) + L-Glutaminyl-tRNA(Gln) + AMP + Diphosphate | cytosol | 6.1.1.18 | - | -
THRTRS: Threonyl-tRNA synthetase | TRNA(Thr) + ATP + L-Aspartate => L-Threonyl-tRNA(Thr) + AMP + Diphosphate | cytosol | 6.1.1.3 | - | -
VALTRS: Valyl-tRNA synthetase | TRNA(Val) + ATP + L-Valine => L-Valyl-tRNA(Val) + AMP + Diphosphate | cytosol | 6.1.1.9 | - | -
ARGTRS: Arginyl-tRNA synthetase | TRNA(Arg) + L-Arginine + ATP => L-Arginyl-tRNA(Arg) + AMP + Diphosphate | cytosol | 6.1.1.19 | - | -
TYRTRS: Tyrosyl-tRNA synthetase | TRNA(Tyr) + ATP + L-Tyrosine => L-Tyrosyl-tRNA(Tyr) + AMP + Diphosphate | cytosol | 6.1.1.1 | - | -